Cardiolipin Biosynthesis CL(14:0/i-20:0/22:0/i-22:0) (SMP0204222)

Organism: Homo sapiens
Category: Metabolite Pathway / Metabolic

Description
Cardiolipin (CL) is an important component of the inner mitochondrial membrane where it constitutes about 20% of the total lipid composition. It is essential for the optimal function of numerous enzymes that are involved in mitochondrial energy metabolism (Wikipedia). Cardiolipin biosynthesis occurs mainly in the mitochondria, but there also exists an alternative synthesis route for CDP-diacylglycerol that takes place in the endoplasmic reticulum. This second route may supplement this pathway. All membrane-localized enzymes are coloured dark green in the image. First, dihydroxyacetone phosphate (or glycerone phosphate) from glycolysis is used by the cytosolic enzyme glycerol-3-phosphate dehydrogenase [NAD(+)] to synthesize sn-glycerol 3-phosphate. Second, the mitochondrial outer membrane enzyme glycerol-3-phosphate acyltransferase esterifies an acyl-group to the sn-1 position of sn-glycerol 3-phosphate to form 1-acyl-sn-glycerol 3-phosphate (lysophosphatidic acid or LPA). Third, the enzyme 1-acyl-sn-glycerol-3-phosphate acyltransferase converts LPA into phosphatidic acid (PA or 1,2-diacyl-sn-glycerol 3-phosphate) by esterifying an acyl-group to the sn-2 position of the glycerol backbone. PA is then transferred to the inner mitochondrial membrane to continue cardiolipin synthesis. Fourth, magnesium-dependent phosphatidate cytidylyltransferase catalyzes the conversion of PA into CDP-diacylglycerol. Fifth, CDP-diacylglycerol--glycerol-3-phosphate 3-phosphatidyltransferase synthesizes phosphatidylglycerophosphate (PGP). Sixth, phosphatidylglycerophosphatase and protein-tyrosine phosphatase dephosphorylates PGP to form phosphatidylglycerol (PG). Last, cardiolipin synthase catalyzes the synthesis of cardiolipin by transferring a phosphatidyl group from a second CDP-diacylglycerol to PG. It requires a divalent metal cation cofactor.

References
PMID 16678169, PMID 21173190, PMID 22409430, PMID 18238778, PMID 16460752, PMID 24549054, PMID 7772607, PMID 14702039, PMID 17974005